Xylene degradation in Escherichia coli (strain UTI89 / UPEC)
Subsystem of Path2Models BMID000000141092, a genome-scale metabolic model of Escherichia coli (strain UTI89 / UPEC). It holds 3 reactions and 3 genes.
The model assigns no subsystems; reactions are grouped by the KEGG pathway of their KEGG reaction, so a group may be only a fragment of its pathway. Arrows are two-way because the pipeline did not curate directions.

1. acetaldehyde:NAD+ oxidoreductase (CoA-acetylating), EC 1.2.1.10
   H(+) + NADH(2-) + acetyl-CoA(4-) ⇌ CoA + acetaldehyde + NAD(+)  (intracellular)
   Genes: UTI89_C1438 or UTI89_C2779 or MetaCyc_GHPQ_4091_MONOMER

2. R05297, EC 4.2.1.132, 4.2.1.80
   2-Hydroxy-cis-hex-2,4-dienoate + H2O ⇌ 4-hydroxy-2-oxohexanoate  (intracellular)

3. R05298, EC 4.1.3.-, 4.1.3.39
   pyruvate + propanal ⇌ 4-hydroxy-2-oxohexanoate  (intracellular)

Genes: UTI89_C1438, UTI89_C2779, MetaCyc_GHPQ_4091_MONOMER